One subsystem of iJO1366TRFBA (opencobra/cobratoolbox), a genome-scale metabolic model of Escherichia coli str. K-12 substr. MG1655: 22 reactions.
The model file names no subsystems; reactions are grouped by the subsystem or pathway that their identifiers have in BiGG, VMH, KEGG or MetaCyc, so a group may be only a fragment of its pathway.

1. Alanyl aminopeptidase (cys-gly), EC 3.4.11.1, 3.4.11.2, 3.4.11.23
   Cys Gly C5H10N2O3S + H2O -> cys-L + Glycine  (cytosol)

2. Cysteine Desulfhydrase, EC 4.4.1.1, 4.4.1.28, 4.4.1.8
   cys-L + H2O -> Hydrogen sulfide + Ammonium + Pyruvate  (cytosol)

3. Cysteine synthase, EC 2.5.1.47, 2.5.1.65
   O-Acetyl-L-serine + Hydrogen sulfide -> Acetate + cys-L + H+  (cytosol)

4. Cysteine Desulfhydrase, EC 4.4.1.1, 4.4.1.28, 4.4.1.8
   cys-L + H2O -> Hydrogen sulfide + Ammonium + Pyruvate  (cytosol)

5. Cysteine synthase, EC 2.5.1.47, 2.5.1.65
   O-Acetyl-L-serine + Hydrogen sulfide -> Acetate + cys-L + H+  (cytosol)

6. Alanyl aminopeptidase (cys-gly), EC 3.4.11.1, 3.4.11.2, 3.4.11.23
   Cys Gly C5H10N2O3S + H2O -> cys-L + Glycine  (cytosol)

7. Alanyl aminopeptidase (cys-gly), EC 3.4.11.1, 3.4.11.2, 3.4.11.23
   Cys Gly C5H10N2O3S + H2O -> cys-L + Glycine  (cytosol)

8. Alanyl aminopeptidase (cys-gly), EC 3.4.11.1, 3.4.11.2, 3.4.11.23
   Cys Gly C5H10N2O3S + H2O -> cys-L + Glycine  (cytosol)

9. D-cysteine desulfhydrase, EC 4.4.1.15
   cys-D + H2O -> Hydrogen sulfide + Ammonium + Pyruvate  (cytosol)

10. L-cysteine sulfinic acid desulfurase, EC 4.1.1.12, 4.4.1.1
   3-Sulfino-L-alanine + 2 H+ -> ala-L + Sulfur dioxide  (cytosol)

11. 3-mercaptopyruvate sulfurtransferase, EC 2.8.1.2
   Hydrogen cyanide + Mercaptopyruvate -> H+ + Pyruvate + Thiocyanate  (cytosol)

12. Sulfate adenyltransferase, EC 2.7.7.4
   ATP C10H12N5O13P3 + GTP C10H12N5O14P3 + H2O + Sulfate -> Adenosine 5'-phosphosulfate + GDP C10H12N5O11P2 + Phosphate + Diphosphate  (cytosol)

13. Adenylyl-sulfate kinase, EC 2.7.1.25
   Adenosine 5'-phosphosulfate + ATP C10H12N5O13P3 -> ADP C10H12N5O10P2 + H+ + 3'-Phosphoadenylyl sulfate  (cytosol)

14. Phosphoadenylyl-sulfate reductase (thioredoxin), EC 1.8.4.8
   3'-Phosphoadenylyl sulfate + Reduced thioredoxin -> 2 H+ + Adenosine 3',5'-bisphosphate + Sulfite + Oxidized thioredoxin  (cytosol)

15. 3',5'-bisphosphate nucleotidase, EC 3.1.3.7, 3.1.3.97
   H2O + Adenosine 3',5'-bisphosphate -> AMP C10H12N5O7P + Phosphate  (cytosol)

16. Phosphoadenylyl-sulfate reductase (thioredoxin), EC 1.8.4.8
   3'-Phosphoadenylyl sulfate + Reduced thioredoxin -> 2 H+ + Adenosine 3',5'-bisphosphate + Sulfite + Oxidized thioredoxin  (cytosol)

17. Phosphoadenylyl-sulfate reductase (glutaredoxin), EC 1.8.4.8
   Glutaredoxin (reduced) + 3'-Phosphoadenylyl sulfate -> Glutaredoxin (oxidized) + 2 H+ + Adenosine 3',5'-bisphosphate + Sulfite  (cytosol)

18. Phosphoadenylyl-sulfate reductase (glutaredoxin), EC 1.8.4.8
   Glutaredoxin (reduced) + 3'-Phosphoadenylyl sulfate -> Glutaredoxin (oxidized) + 2 H+ + Adenosine 3',5'-bisphosphate + Sulfite  (cytosol)

19. Phosphoadenylyl-sulfate reductase (glutaredoxin), EC 1.8.4.8
   Glutaredoxin (reduced) + 3'-Phosphoadenylyl sulfate -> Glutaredoxin (oxidized) + 2 H+ + Adenosine 3',5'-bisphosphate + Sulfite  (cytosol)

20. Phosphoadenylyl-sulfate reductase (glutaredoxin), EC 1.8.4.8
   Glutaredoxin (reduced) + 3'-Phosphoadenylyl sulfate -> Glutaredoxin (oxidized) + 2 H+ + Adenosine 3',5'-bisphosphate + Sulfite  (cytosol)

21. Serine O-acetyltransferase, EC 2.3.1.30
   Acetyl-CoA + ser-L -> O-Acetyl-L-serine + Coenzyme A  (cytosol)

22. Serine O-acetyltransferase, EC 2.3.1.30
   O-Acetyl-L-serine + Coenzyme A -> Acetyl-CoA + ser-L  (cytosol)

Subsystem: Cysteine Metabolism